Oxidative Phosphorylation in Bartonella henselae str. Houston-1
Subsystem of KBase model GCF_000046705.1, a genome-scale metabolic model of Bartonella henselae str. Houston-1. It holds 5 reactions and 10 genes.
The model file names no subsystems; reactions are grouped by the subsystem or pathway that their identifiers have in BiGG, VMH, KEGG or MetaCyc, so a group may be only a fragment of its pathway.

- FADH2 + Ubiquinone-8 -> FAD + H+ + Ubiquinol-8 in the cytosol. succinate dehyrdogenase, encoded by (BH_RS07940 and BH_RS07945) or BH_RS07955 or BH_RS07950.
- L-Lactate + Ubiquinone-8 -> Pyruvate + Ubiquinol-8 in the cytosol. lactate oxidation (EC 1.1.2.3), encoded by BH_RS01355.
- Glycerol-3-phosphate + Menaquinone 8 -> Glycerone-phosphate + Menaquinol 8 in the cytosol. glycerol-3-phosphate dehydrogenase (menaquinone-8) (EC 1.1.99.5), encoded by BH_RS03930.
- 0.5 O2 [cytosol] + 2 H+ [cytosol] + Menaquinol 8 [cytosol] -> H2O [cytosol] + 2 H+ [extracellular space] + Menaquinone 8 [cytosol]. cytochrome oxidase bd (menaquinol-8: 2 protons), encoded by BH_RS00590 or BH_RS00600 or BH_RS07955 or BH_RS00605 or BH_RS00595.
- L-Lactate + Menaquinone 8 -> Pyruvate + Menaquinol 8 in the cytosol. L-Lactate dehydrogenase (menaquinone) (EC 1.1.2.3), encoded by BH_RS01355.